One subsystem of AGORA2 Bifidobacterium breve CECT 7263, a genome-scale metabolic model of Bifidobacterium breve CECT 7263, version 2.01: 12 reactions and 12 genes.

reaction | equation | compartment | EC | gene rule | PMID
UDP-apiose:apigenin 7-O-beta-D-glucoside 2-O-beta-D-apiofuranosyltransferase | Apigenin 7-O-beta-D-glucoside + UDP-apiose <-> Apigenin 7-O-[beta-D-apiosyl-(1->2)-beta-D-glucoside] + H+ + UDP | cytosol | - | CECT7263_RS03265 | -
Cellotetraose degradation | Cellotetrose + 3 H2O -> 4 D-glucose | cytosol | - | - | -
Beta-galactosidase (galactan), assumed extracellular | Galactan (ECMDB21653) + 4 H2O -> 4 D-Galactose | extracellular space | - | - | -
Beta-2-1 fructan degradation, extracellular | 2 H2O + Kestose (2 fru, 1 glc inulin-type fructo-oligosaccharide) -> 2 D-Fructose + D-glucose | extracellular space | 3.2.1.65 | - | -
Beta-2-1 fructan degradation, extracellular | 4 H2O + Kestopentaose (4 fru, 1 glc inulin-type fructo-oligosaccharide) -> 4 D-Fructose + D-glucose | extracellular space | 3.2.1.65 | - | -
Beta-2-1 fructan degradation, extracellular | 3 H2O + Kestotetraose (3 fru, 1 glc inulin-type fructo-oligosaccharide) -> 3 D-Fructose + D-glucose | extracellular space | 3.2.1.65 | - | -
a-galactosidase (stachyose) | H2O + Stachyose <-> D-Galactose + Raffinose | cytosol | 3.2.1.22 | WP_003831396.1 or WP_014484418.1 or CECT7263_RS07695 or CECT7263_RS01795 | -
Raffinose galactohydrolase | H2O + Raffinose -> D-Galactose + Sucrose | cytosol | 3.2.1.22 | WP_003831396.1 or CECT7263_RS07695 or CECT7263_RS01795 or WP_014484418.1 | -
sucrose hydrolyzing enzyme | H2O + Sucrose -> D-Fructose + D-glucose | cytosol | 3.2.1.26 | (CECT7263_RS01820 or CECT7263_RS04920) or (CECT7263_RS06040 or CECT7263_RS06045 or WP_003831774.1 or WP_003831773.1) | -
raffinose hydrolyzing enzyme | H2O + Raffinose -> D-Fructose + Melibiose | cytosol | 3.2.1.26 | CECT7263_RS01390 | -
a-galactosidase (melibiose) | H2O + Melibiose -> D-Galactose + D-glucose | cytosol | 3.2.1.22 | CECT7263_RS07695 or CECT7263_RS01795 or WP_014484418.1 or WP_003831396.1 | -
Xylotetraose degradation | 4 H2O + Xylooligosaccharide, xylotetraose -> 4 aldehydo-D-xylose | cytosol | - | - | -

Subsystem: Plant polysaccharide degradation